Glutamate metabolism in Escherichia coli 3 2303
Subsystem of AGORA2 Escherichia coli 3 2303, a genome-scale metabolic model of Escherichia coli 3 2303, version 2.01. It holds 12 reactions and 19 genes.

- D-Glutamate <=> 5-Oxo-D-proline + Water in the cytosol. D-Glutamate hydro-lyase (cyclizing), encoded by EC32303_RS08725.
- D-Glutamate <=> L-glutamate in the cytosol. glutamate racemase (EC 5.1.1.3), encoded by 869691.4.2242.peg.
- 4-Aminobutanoate + 2-Oxoglutarate <=> L-glutamate + Succinic semialdehyde in the cytosol. 4-aminobutyrate transaminase (EC 2.6.1.19), encoded by EC32303_RS12400 or EC32303_RS07185.
- 2-Oxoglutarate + L-alanine <=> L-glutamate + Pyruvate in the cytosol. L-Alanine Transaminase (EC 2.6.1.2), encoded by 869691.4.2568.peg.
- ATP + L-glutamate + proton <=> ADP + L-Glutamyl 1-phosphate in the cytosol. ATP:L-glutamate 1-phosphotransferase, encoded by EC32303_RS00120 or WP_000111269.1.
- ATP + L-glutamate + Ammonium => ADP + L-glutamine + proton + hydrogenphosphate in the cytosol. Glutamine Synthetase (EC 6.3.1.2), encoded by 869691.4.3998_18.peg.
- L-glutamine + Water => L-glutamate + Ammonium in the cytosol. glutaminase (EC 1.4.1.13, 1.4.7.1, 3.5.1.2, 3.5.1.38, 4.3.3.6, 6.3.4.2, 6.3.5.2, 6.3.5.4, 6.3.5.5), encoded by 869691.4.3167.peg or 869691.4.379.peg.
- L-glutamate + proton => 4-Aminobutanoate + Carbon dioxide in the cytosol. Glutamate Decarboxylase (EC 4.1.1.15), encoded by EC32303_RS18920 or (WP_000978651.1 or WP_001300904.1).
- 2 L-glutamate + Nicotinamide adenine dinucleotide phosphate <=> 2-Oxoglutarate + L-glutamine + proton + Nicotinamide adenine dinucleotide phosphate - reduced in the cytosol. L-Glutamate:NADP+ oxidoreductase (transaminating) (EC 1.4.1.13), encoded by (EC32303_RS08785 or EC32303_RS17460) and EC32303_RS17455.
- 2-Oxoglutarate + L-glutamine + proton + Nicotinamide adenine dinucleotide - reduced => 2 L-glutamate + Nicotinamide adenine dinucleotide in the cytosol. glutamate synthase (NADH2) (EC 1.4.1.13), encoded by 869691.4.1131_2.peg or 869691.4.1132_1.peg.
- 1-Pyrroline-5-carboxylate + 2 Water + Nicotinamide adenine dinucleotide => L-glutamate + proton + Nicotinamide adenine dinucleotide - reduced in the cytosol. 1-pyrroline-5-carboxylate dehydrogenase (EC 1.5.1.12), encoded by EC32303_RS05840.
- L-Glutamate 5-semialdehyde + Water + Nicotinamide adenine dinucleotide => L-glutamate + 2 proton + Nicotinamide adenine dinucleotide - reduced in the cytosol. 1-pyrroline-5-carboxylate dehydrogenase (EC 1.5.1.12), encoded by EC32303_RS05840.